blankName (saracardoso/Metabolic_Models): Inositol phosphate metabolism
Organism: Homo sapiens
87 reactions and 108 genes.

1. MAR07654, EC 2.7.4.21
   5-pp-inspP5 + H2O -> H+ + myo-inositol-hexakisphosphate + Pi  (nucleus)
   Genes: IP6K2 or PPIP5K2 or IP6K3 or PPIP5K1 or IP6K1 Closed in the default model.

2. MAR08800, EC 2.7.1.151
   1D-myo-inositol-1,3,4,6-tetrakisphosphate + ATP -> 1D-myo-inositol-1,3,4,5,6-pentakisphosphate + ADP + H+  (nucleus)
   Genes: IPMK Closed in the default model.

3. MAR08836, EC 2.7.4.21
   1D-myo-inositol-bisdiphosphate-tetrakisphosphate + 2 H2O -> 1D-myo-inositol-1,3,4,5,6-pentakisphosphate + H+ + Pi + PPi  (nucleus)
   Genes: IP6K2 or PPIP5K2 or IP6K3 or PPIP5K1 or IP6K1 Closed in the default model.

4. MAR00663, EC 3.1.4.11
   H2O + PI pool -> 1,2-diacylglycerol-LD-PI pool + H+ + inositol-1-phosphate  (cytosol)
   Genes: PLCB4 or PLCH1 or PLCD4 or PLCL1 or PLCG1 or PLCB2 or PLCE1 or PLCZ1 or PLCH2 or PLCB3 or PLCL2 or PLCD3 or PLCB1 or PLCD1 or PLCG2 or PLCXD2
   Evidence: PMID 11509606, 7356635 Closed in the default model.

5. MAR04308, EC 5.5.1.4
   inositol-1-phosphate -> glucose-6-phosphate  (cytosol)
   Genes: ISYNA1
   Evidence: PMID 12941308

6. MAR06572, EC 5.5.1.4
   glucose-6-phosphate -> 1D-myo-inositol-3-phosphate  (cytosol)
   Genes: ISYNA1 Closed in the default model.

7. MAR06571, EC 3.1.3.25
   1D-myo-inositol-3-phosphate + H2O -> inositol + Pi  (cytosol)
   Genes: BPNT2 or IMPA1 or IMPA2

8. MAR06539, EC 1.13.99.1
   inositol + O2 -> glucuronate + H+ + H2O  (cytosol)
   Genes: MIOX
   Evidence: PMID 15504367, 2226462, 6822903 Closed in the default model.

9. MAR06540, EC 3.1.3.25
   H2O + inositol-1-phosphate -> inositol + Pi  (cytosol)
   Genes: BPNT2 or IMPA1 or IMPA2
   Evidence: PMID 1319157, 2829849, 2906139, 2999094 Closed in the default model.

10. MAR06542, EC 2.7.1.137
   ATP + PI pool -> 1-phosphatidyl-1D-myo-inositol-3-phosphate + ADP + H+  (cytosol)
   Genes: PIK3C3

11. MAR06543, EC 3.1.3.64
   1-phosphatidyl-1D-myo-inositol-3-phosphate + H2O -> PI pool + Pi  (cytosol)
   Genes: MTMR12 or MTM1
   Evidence: PMID 7556092

12. MAR06546, EC 2.7.1.67
   ATP + PI pool -> 1-phosphatidyl-1D-myo-inositol-4-phosphate + ADP + H+  (cytosol)
   Genes: PI4K2B or PI4KB or PI4K2A or PI4KA
   Evidence: PMID 7556092

13. MAR06547, EC 3.1.3.-
   1-phosphatidyl-1D-myo-inositol-4-phosphate + H2O -> PI pool + Pi  (cytosol)
   Genes: MTMR7 or PHPT1 or MTMR1 or MTMR2 or MTMR8 or TNS2 or NT5DC3 or FIG4 or PLPPR5 or NT5C or SGPP1 or CTDSPL2 or PTPRQ or MTMR6 or DUSP11 or PTPDC1 or PLPP7 or SGPP2 or MTMR14 or INPPL1 or PMPCA or INPP5F or NT5M or PLPP6 or SACM1L or MDP1
   Evidence: PMID 7556092 Closed in the default model.

14. MAR06579, EC 2.7.1.68
   ATP + PI pool -> 1-phosphatidyl-1D-myo-inositol-5-phosphate + ADP + H+  (cytosol)
   Genes: PIP5K1B or PIP5K1A or PIP5KL1 or PIP5K1C
   Evidence: PMID 9211928, 10231032, 11493657, 10358929 Closed in the default model.

15. MAR06554, EC 2.7.1.149
   1-phosphatidyl-1D-myo-inositol-5-phosphate + ATP -> ADP + H+ + phosphatidylinositol-4,5-bisphosphate  (cytosol)
   Genes: PIP4K2A or PIP4K2C or PIP4K2B
   Evidence: PMID 9356448, 7567999, 11756679, 9295334, 7567999, 11756679, 9356448, 7556092 Closed in the default model.

16. MAR06552, EC 3.1.3.36
   H2O + phosphatidylinositol-4,5-bisphosphate -> 1-phosphatidyl-1D-myo-inositol-4-phosphate + Pi  (cytosol)
   Genes: SYNJ2 or OCRL or INPP5E or SYNJ1 or INPP5B Closed in the default model.

17. MAR06548, EC 2.7.1.154
   1-phosphatidyl-1D-myo-inositol-4-phosphate + ATP -> 1-phosphatidyl-1D-myo-inositol-3,4-bisphosphate + ADP + H+  (cytosol)
   Genes: (PIK3C2A and PIK3C2B) or PIK3C2G or PIK3R5 Closed in the default model.

18. MAR06549, EC 3.1.3.66
   1-phosphatidyl-1D-myo-inositol-3,4-bisphosphate + H2O -> 1-phosphatidyl-1D-myo-inositol-3-phosphate + Pi  (cytosol)
   Genes: INPP4A or INPP4B Closed in the default model.

19. MAR06544, EC 2.7.1.150
   1-phosphatidyl-1D-myo-inositol-3-phosphate + ATP -> 1-phosphatidyl-myo-inositol-3,5-bisphosphate + ADP + H+  (cytosol)
   Genes: PIKFYVE
   Evidence: PMID 9211928, 10231032, 11493657, 10358929 Closed in the default model.

20. MAR06545, EC 3.1.3.-
   1-phosphatidyl-myo-inositol-3,5-bisphosphate + H2O -> 1-phosphatidyl-1D-myo-inositol-3-phosphate + Pi  (cytosol)
   Genes: MTMR7 or PHPT1 or MTMR1 or MTMR2 or MTMR8 or TNS2 or NT5DC3 or FIG4 or PLPPR5 or NT5C or SGPP1 or CTDSPL2 or PTPRQ or MTMR6 or DUSP11 or PTPDC1 or PLPP7 or SGPP2 or MTMR14 or INPPL1 or PMPCA or INPP5F or ASB12 or NT5M or PLPP6 or SACM1L or MDP1 Closed in the default model.

21. MAR08813, EC 2.7.1.68
   1-phosphatidyl-1D-myo-inositol-3-phosphate + ATP -> 1-phosphatidyl-1D-myo-inositol-3,4-bisphosphate + ADP + H+  (cytosol)
   Genes: PIP5K1B or PIP5K1A or PIP5KL1 or PIP5K1C Closed in the default model.

22. MAR06550, EC 3.1.3.67
   1-phosphatidyl-1D-myo-inositol-3,4-bisphosphate + H2O -> 1-phosphatidyl-1D-myo-inositol-4-phosphate + Pi  (cytosol)
   Genes: TPTE2 or PTEN Closed in the default model.

23. MAR06551, EC 2.7.1.68
   1-phosphatidyl-1D-myo-inositol-4-phosphate + ATP -> ADP + H+ + phosphatidylinositol-4,5-bisphosphate  (cytosol)
   Genes: PIP5K1B or PIP5K1A or PIP5KL1 or PIP5K1C

24. MAR06553, EC 3.1.3.78
   H2O + phosphatidylinositol-4,5-bisphosphate -> 1-phosphatidyl-1D-myo-inositol-5-phosphate + Pi  (cytosol)
   Genes: PIP4P2 or PIP4P1 Closed in the default model.

25. MAR06583, EC 3.1.3.67
   1-phosphatidyl-1D-myo-inositol-5-phosphate + H2O -> PI pool + Pi  (cytosol)
   Genes: TPTE2 or PTEN
   Evidence: PMID 7556092, 9367831 Closed in the default model.

26. MAR06587, EC 2.7.1.137
   1-phosphatidyl-1D-myo-inositol-5-phosphate + ATP -> 1-phosphatidyl-myo-inositol-3,5-bisphosphate + ADP + H+  (cytosol)
   Genes: PIK3C3
   Evidence: PMID 9211928, 9043658, 11493657, 10358929 Closed in the default model.

27. MAR08824, EC 2.7.1.137
   1-phosphatidyl-1D-myo-inositol-5-phosphate + ATP -> ADP + H+ + phosphatidylinositol-3,5-bisphosphate  (cytosol)
   Genes: PIK3C3 Closed in the default model.

28. MAR06591, EC 3.1.3.-
   H2O + phosphatidylinositol-3,5-bisphosphate -> 1-phosphatidyl-1D-myo-inositol-5-phosphate + Pi  (cytosol)
   Genes: MTMR7 or PHPT1 or MTMR1 or MTMR2 or MTMR8 or TNS2 or NT5DC3 or FIG4 or PLPPR5 or NT5C or SGPP1 or CTDSPL2 or PTPRQ or MTMR6 or DUSP11 or PTPDC1 or PLPP7 or SGPP2 or MTMR14 or INPPL1 or PMPCA or INPP5F or NT5M or PLPP6 or SACM1L or MDP1
   Evidence: PMID 7556092 Closed in the default model.

29. MAR06595, EC 2.7.1.68
   ATP + phosphatidylinositol-3,5-bisphosphate -> ADP + H+ + phosphatidylinositol-3,4,5-trisphosphate  (cytosol)
   Genes: PIP5K1B or PIP5K1A or PIP5KL1 or PIP5K1C
   Evidence: PMID 9211928, 10231032, 11493657, 10358929 Closed in the default model.

30. MAR06556, EC 3.1.3.67
   H2O + phosphatidylinositol-3,4,5-trisphosphate -> phosphatidylinositol-4,5-bisphosphate + Pi  (cytosol)
   Genes: TPTE2 or PTEN Closed in the default model.

31. MAR06555, EC 2.7.1.153
   ATP + phosphatidylinositol-4,5-bisphosphate -> ADP + H+ + phosphatidylinositol-3,4,5-trisphosphate  (cytosol)
   Genes: (PIK3CA and PIK3R1) or PIK3CB or PIK3R2 or PIK3CG or PIK3R3 or HCST or PIK3R5 or PIK3CD or PIK3R6 Closed in the default model.

32. MAR06557, EC 3.1.3.-
   H2O + phosphatidylinositol-3,4,5-trisphosphate -> 1-phosphatidyl-1D-myo-inositol-3,4-bisphosphate + Pi  (cytosol)
   Genes: MTMR7 or PHPT1 or MTMR1 or MTMR2 or MTMR8 or TNS2 or NT5DC3 or FIG4 or PLPPR5 or NT5C or SGPP1 or CTDSPL2 or PTPRQ or MTMR6 or DUSP11 or PTPDC1 or PLPP7 or SGPP2 or MTMR14 or INPPL1 or PMPCA or INPP5F or ASB12 or NT5M or PLPP6 or SACM1L or MDP1
   Evidence: PMID 7556092 Closed in the default model.

33. MAR06592, EC 2.7.1.68
   1-phosphatidyl-1D-myo-inositol-3,4-bisphosphate + ATP -> ADP + H+ + phosphatidylinositol-3,4,5-trisphosphate  (cytosol)
   Genes: PIP5K1B or PIP5K1A or PIP5KL1 or PIP5K1C
   Evidence: PMID 9211928, 10231032, 11493657, 10358929 Closed in the default model.

34. MAR06558, EC 3.1.3.67
   H2O + phosphatidylinositol-3,4,5-trisphosphate -> phosphatidylinositol-3,5-bisphosphate + Pi  (cytosol)
   Genes: TPTE2 or PTEN
   Evidence: PMID 7556092 Closed in the default model.

35. MAR06559, EC 3.1.4.11
   H2O + phosphatidylinositol-4,5-bisphosphate -> 1,2-diacylglycerol-LD-PI pool + D-myo-inositol-1,4,5-trisphosphate + H+  (cytosol)
   Genes: PLCB4 or PLCH1 or PLCD4 or PLCL1 or PLCG1 or PLCB2 or PLCE1 or PLCZ1 or PLCH2 or PLCB3 or PLCL2 or PLCD3 or PLCB1 or PLCD1 or PLCG2 or PLCXD2

36. MAR06560, EC 3.1.3.56
   D-myo-inositol-1,4,5-trisphosphate + H2O -> 1D-myo-inositol-1,4-bisphosphate + Pi  (cytosol)
   Genes: INPP5A or INPP5K or INPP5J Closed in the default model.

37. MAR06561, EC 3.1.3.57
   1D-myo-inositol-1,4-bisphosphate + H2O -> 1D-myo-inositol-4-phosphate + Pi  (cytosol)
   Genes: INPP1

38. MAR06562, EC 3.1.3.25
   1D-myo-inositol-4-phosphate + H2O -> inositol + Pi  (cytosol)
   Genes: BPNT2 or IMPA1 or IMPA2

39. MAR08806
   1D-myo-inositol-1,4-bisphosphate + H2O -> inositol-1-phosphate + Pi  (cytosol) Closed in the default model.

40. MAR06563, EC 2.7.1.127
   ATP + D-myo-inositol-1,4,5-trisphosphate -> 1D-myo-inositol-1,3,4,5-tetrakisphosphate + ADP + H+  (cytosol)
   Genes: ITPKC or ITPKA or ITPKB

41. MAR06564, EC 3.1.3.62
   1D-myo-inositol-1,3,4,5-tetrakisphosphate + H2O -> D-myo-inositol-1,4,5-trisphosphate + Pi  (cytosol)
   Genes: MINPP1

42. MAR06573, EC 2.7.1.151
   ATP + D-myo-inositol-1,4,5-trisphosphate -> 1D-myo-inositol-1,4,5,6-tetrakisphosphate + ADP + H+  (cytosol)
   Genes: IPMK Closed in the default model.

43. MAR06574, EC 2.7.1.151
   1D-myo-inositol-1,4,5,6-tetrakisphosphate + ATP -> 1D-myo-inositol-1,3,4,5,6-pentakisphosphate + ADP + H+  (cytosol)
   Genes: IPMK Closed in the default model.

44. MAR06576, EC 2.7.1.158
   1D-myo-inositol-1,3,4,5,6-pentakisphosphate + ATP -> ADP + H+ + myo-inositol-hexakisphosphate  (cytosol)
   Genes: IPPK Closed in the default model.

45. MAR07652, EC 2.7.4.21
   ATP + myo-inositol-hexakisphosphate -> 5-pp-inspP5 + ADP  (cytosol)
   Genes: IP6K2 or PPIP5K2 or IP6K3 or PPIP5K1 or IP6K1 Closed in the default model.

46. MAR07655, EC 3.6.1.52
   5-pp-inspP5 + H2O -> H+ + myo-inositol-hexakisphosphate + Pi  (cytosol)
   Genes: NUDT10 or NUDT4 or NUDT11 or NUDT3 Closed in the default model.

47. MAR07656, EC 2.7.4.24
   5-pp-inspP5 + ATP -> 1D-myo-inositol-bisdiphosphate-tetrakisphosphate + ADP  (cytosol)
   Genes: PPIP5K2 or PPIP5K1 Closed in the default model.

48. MAR08835, EC 2.7.4.21
   1D-myo-inositol-bisdiphosphate-tetrakisphosphate + 2 H2O -> 1D-myo-inositol-1,3,4,5,6-pentakisphosphate + H+ + Pi + PPi  (cytosol)
   Genes: IP6K2 or PPIP5K2 or IP6K3 or PPIP5K1 or IP6K1 Closed in the default model.

49. MAR10067
   1D-myo-inositol-1,3,4,5,6-pentakisphosphate + H2O -> 1D-myo-inositol-1,4,5,6-tetrakisphosphate + Pi  (cytosol)
   Genes: IPMK

50. MAR10068
   1D-myo-inositol-1,4,5,6-tetrakisphosphate + H2O -> D-myo-inositol-1,4,5-trisphosphate + Pi  (cytosol)

51. MAR06565, EC 3.1.3.56, 3.1.3.86
   1D-myo-inositol-1,3,4,5-tetrakisphosphate + H2O -> 1D-myo-inositol-1,3,4-trisphosphate + Pi  (cytosol)
   Genes: INPP5A or INPP5K or INPP5D or INPP5J

52. MAR06566, EC 2.7.1.159
   1D-myo-inositol-1,3,4-trisphosphate + ATP -> 1D-myo-inositol-1,3,4,5-tetrakisphosphate + ADP + H+  (cytosol)
   Genes: ITPK1

53. MAR06567, EC 2.7.1.159
   1D-myo-inositol-1,3,4-trisphosphate + ATP -> 1D-myo-inositol-1,3,4,6-tetrakisphosphate + ADP + H+  (cytosol)
   Genes: ITPK1

54. MAR06568, EC 2.7.1.140
   1D-myo-inositol-1,3,4,6-tetrakisphosphate + ATP -> 1D-myo-inositol-1,3,4,5,6-pentakisphosphate + ADP + H+  (cytosol)
   Genes: IPMK

55. MAR06569, EC 3.1.3.57
   1D-myo-inositol-1,3,4-trisphosphate + H2O -> 1D-myo-inositol-3,4-bisphosphate + Pi  (cytosol)
   Genes: INPP1

56. MAR06570, EC 3.1.3.66
   1D-myo-inositol-3,4-bisphosphate + H2O -> 1D-myo-inositol-3-phosphate + Pi  (cytosol)
   Genes: INPP4A or INPP4B

57. MAR08801
   1D-myo-inositol-1,3,4-trisphosphate + H2O -> inositol-1,3-bisphosphate + Pi  (cytosol)

58. MAR08802
   H2O + inositol-1,3-bisphosphate -> inositol-1-phosphate + Pi  (cytosol)
   Genes: MTM1

59. MAR08822, EC 3.1.4.11
   1-phosphatidyl-1D-myo-inositol-4-phosphate + H2O -> 1,2-diacylglycerol-LD-PI pool + 1D-myo-inositol-1,4-bisphosphate + H+  (cytosol)
   Genes: PLCB4 or PLCH1 or PLCD4 or PLCL1 or PLCG1 or PLCB2 or PLCE1 or PLCZ1 or PLCH2 or PLCB3 or PLCL2 or PLCD3 or PLCB1 or PLCD1 or PLCG2 or PLCXD2

60. MAR08815, EC 2.7.1.68
   1-phosphatidyl-1D-myo-inositol-3-phosphate + ATP -> ADP + H+ + phosphatidylinositol-3,5-bisphosphate  (cytosol)
   Genes: PIP5K1B or PIP5K1A or PIP5KL1 or PIP5K1C Closed in the default model.

61. MAR06580, EC 2.7.1.68
   ATP + PI pool -> 1-phosphatidyl-1D-myo-inositol-5-phosphate + ADP + H+  (Golgi apparatus)
   Genes: PIP5K1B or PIP5K1A or PIP5KL1 or PIP5K1C
   Evidence: PMID 9211928, 10231032, 11493657, 10358929 Closed in the default model.

62. MAR06584, EC 3.1.3.67
   1-phosphatidyl-1D-myo-inositol-5-phosphate + H2O -> PI pool + Pi  (Golgi apparatus)
   Genes: TPTE2 or PTEN
   Evidence: PMID 7556092, 9367831 Closed in the default model.

63. MAR06581, EC 2.7.1.68
   ATP + PI pool -> 1-phosphatidyl-1D-myo-inositol-5-phosphate + ADP + H+  (endoplasmic reticulum)
   Genes: PIP5K1B or PIP5K1A or PIP5KL1 or PIP5K1C
   Evidence: PMID 9211928, 10231032, 11493657, 10358929 Closed in the default model.

64. MAR06585, EC 3.1.3.67
   1-phosphatidyl-1D-myo-inositol-5-phosphate + H2O -> PI pool + Pi  (endoplasmic reticulum)
   Genes: TPTE2 or PTEN
   Evidence: PMID 7556092, 9367831 Closed in the default model.

65. MAR08799, EC 2.7.1.151
   1D-myo-inositol-1,3,4,5-tetrakisphosphate + ATP -> 1D-myo-inositol-1,3,4,5,6-pentakisphosphate + ADP + H+  (nucleus)
   Genes: IPMK Closed in the default model.

66. MAR08803, EC 2.7.1.151
   1D-myo-inositol-1,4,5,6-tetrakisphosphate + ATP -> 1D-myo-inositol-1,3,4,5,6-pentakisphosphate + ADP + H+  (nucleus)
   Genes: IPMK Closed in the default model.

67. MAR08804, EC 2.7.1.151
   ATP + D-myo-inositol-1,4,5-trisphosphate -> 1D-myo-inositol-1,4,5,6-tetrakisphosphate + ADP + H+  (nucleus)
   Genes: IPMK Closed in the default model.

68. MAR08805, EC 2.7.1.151
   ATP + D-myo-inositol-1,4,5-trisphosphate -> 1D-myo-inositol-1,3,4,5-tetrakisphosphate + ADP + H+  (nucleus)
   Genes: IPMK Closed in the default model.

69. MAR08807, EC 3.1.3.67
   H2O + phosphatidylinositol-3,4,5-trisphosphate -> phosphatidylinositol-4,5-bisphosphate + Pi  (nucleus)
   Genes: PTEN Closed in the default model.

70. MAR08816
   ATP + phosphatidylinositol-4,5-bisphosphate -> ADP + H+ + phosphatidylinositol-3,4,5-trisphosphate  (nucleus)
   Genes: PIK3CB or PIK3CG or PIK3CA or PIK3CD Closed in the default model.

71. MAR08808
   H2O + phosphatidylinositol-3,4,5-trisphosphate -> 1-phosphatidyl-1D-myo-inositol-3,4-bisphosphate + Pi  (nucleus)
   Genes: INPPL1 or INPP5D

72. MAR08809
   1-phosphatidyl-1D-myo-inositol-3,4-bisphosphate + H2O -> 1-phosphatidyl-1D-myo-inositol-4-phosphate + Pi  (nucleus)
   Genes: MTM1

73. MAR08819
   1-phosphatidyl-1D-myo-inositol-4-phosphate + ATP -> 1-phosphatidyl-1D-myo-inositol-3,4-bisphosphate + ADP + H+  (nucleus)
   Genes: (PIK3C2A and PIK3C2B) or PIK3C2G

74. MAR08810
   1-phosphatidyl-1D-myo-inositol-3,4-bisphosphate + H2O -> 1-phosphatidyl-1D-myo-inositol-3-phosphate + Pi  (nucleus)
   Genes: INPP4A or INPP4B Closed in the default model.

75. MAR08812
   1-phosphatidyl-1D-myo-inositol-3-phosphate + H2O -> PI pool + Pi  (nucleus)
   Genes: MTM1

76. MAR08829
   ATP + PI pool -> 1-phosphatidyl-1D-myo-inositol-3-phosphate + ADP + H+  (nucleus)
   Genes: PIK3C3

77. MAR08814
   1-phosphatidyl-1D-myo-inositol-3-phosphate + ATP -> 1-phosphatidyl-1D-myo-inositol-3,4-bisphosphate + ADP + H+  (nucleus)
   Genes: PIP5K1B or PIP5K1A or PIP5KL1 or PIP5K1C Closed in the default model.

78. MAR08811
   1-phosphatidyl-1D-myo-inositol-3,4-bisphosphate + ATP -> ADP + H+ + phosphatidylinositol-3,4,5-trisphosphate  (nucleus)
   Genes: PIP5K1B or PIP5K1A or PIP5KL1 or PIP5K1C

79. MAR08830
   ATP + PI pool -> 1-phosphatidyl-1D-myo-inositol-4-phosphate + ADP + H+  (nucleus)
   Genes: PI4K2B or PI4KB or PI4K2A or PI4KA Closed in the default model.

80. MAR08820
   1-phosphatidyl-1D-myo-inositol-4-phosphate + H2O -> PI pool + Pi  (nucleus) Closed in the default model.

81. MAR08831
   ATP + PI pool -> 1-phosphatidyl-1D-myo-inositol-5-phosphate + ADP + H+  (nucleus)
   Genes: PIP5K1B or PIP5K1A or PIP5KL1 or PIP5K1C Closed in the default model.

82. MAR08826
   1-phosphatidyl-1D-myo-inositol-5-phosphate + ATP -> ADP + H+ + phosphatidylinositol-4,5-bisphosphate  (nucleus)
   Genes: PIP4K2A or PIP4K2C or PIP4K2B Closed in the default model.

83. MAR08817
   H2O + phosphatidylinositol-4,5-bisphosphate -> 1-phosphatidyl-1D-myo-inositol-4-phosphate + Pi  (nucleus)
   Genes: SYNJ2 or OCRL or INPP5E or SYNJ1 or INPP5B Closed in the default model.

84. MAR08821
   1-phosphatidyl-1D-myo-inositol-4-phosphate + ATP -> ADP + H+ + phosphatidylinositol-4,5-bisphosphate  (nucleus)
   Genes: PIP5K1B or PIP5K1A or PIP5KL1 or PIP5K1C Closed in the default model.

85. MAR08818, EC 3.1.4.11
   H2O + phosphatidylinositol-4,5-bisphosphate -> D-myo-inositol-1,4,5-trisphosphate + H+ + 1,2-diacylglycerol-LD-PI pool  (nucleus)
   Genes: PLCB4 or PLCD4 or PLCG1 or PLCB2 or PLCE1 or PLCZ1 or PLCB3 or PLCD3 or PLCB1 or PLCD1 or PLCG2 Closed in the default model.

86. MAR08823, EC 3.1.4.11
   1-phosphatidyl-1D-myo-inositol-4-phosphate + H2O -> 1D-myo-inositol-1,4-bisphosphate + H+ + 1,2-diacylglycerol-LD-PI pool  (nucleus)
   Genes: PLCB1 Closed in the default model.

87. MAR08833, EC 3.1.4.11
   H2O + PI pool -> H+ + inositol-1-phosphate + 1,2-diacylglycerol-LD-PI pool  (nucleus)
   Genes: PLCB1 Closed in the default model.